KBase model GCF_000143145.1: beta-Alanine metabolism
Organism: Hyphomicrobium denitrificans ATCC 51888
5 reactions and 9 genes.
The model file names no subsystems; reactions are grouped by the subsystem or pathway that their identifiers have in BiGG, VMH, KEGG or MetaCyc, so a group may be only a fragment of its pathway.

- L-Alanine + 3-Oxopropanoate ⇌ Pyruvate + beta-Alanine in the cytosol. L-Alanine:3-oxopropanoate aminotransferase (EC 2.6.1.18), encoded by HDEN_RS04810 and HDEN_RS04780.
- NADH + 2 H+ + beta-Alanine ⇌ H2O + NAD + 3-Aminopropanal in the cytosol. 3-aminopropanal:NAD+ oxidoreductase (EC 1.2.1.-, 1.2.1.19, 1.2.1.3), encoded by HDEN_RS11410 and HDEN_RS04795.
- ATP + beta-Alanine + Pantoate → PPi + AMP + 2 H+ + PAN in the cytosol. (R)-Pantoate:beta-alanine ligase (AMP-forming) (EC 6.3.2.1), encoded by HDEN_RS11580.
- 3-Hydroxypropanoyl-CoA ⇌ H2O + Acrylyl-CoA in the cytosol. 3-Hydroxypropionyl-CoA hydro-lyase (EC 4.2.1.116, 4.2.1.17), encoded by HDEN_RS09765 and HDEN_RS06865 and HDEN_RS06920 and HDEN_RS08825.
- L-Aspartate + H+ → CO2 + beta-Alanine in the cytosol. L-aspartate 1-carboxy-lyase (beta-alanine-forming) (EC 4.1.1.11, 4.1.1.15), no gene assigned.